One subsystem of Gut microbiome atlas model msp_0145, a genome-scale metabolic model of Parasutterella excrementihominis (metagenomic species pangenome msp_0145): 15 reactions.
The model file names no subsystems; reactions are grouped by the subsystem or pathway that their identifiers have in BiGG, VMH, KEGG or MetaCyc, so a group may be only a fragment of its pathway.

- NADH + H+ + Dihydrofolate => NAD + Tetrahydrofolate in the cytosol. 5,6,7,8-Tetrahydrofolate:NAD+ oxidoreductase (EC 1.5.1.3), no gene assigned.
- ATP + Formate + Tetrahydrofolate => ADP + Phosphate + 10-Formyltetrahydrofolate in the cytosol. Formate:tetrahydrofolate ligase (ADP-forming) (EC 3.5.4.9, 6.3.4.3), no gene assigned.
- H2O + 5-10-Methenyltetrahydrofolate <=> H+ + 10-Formyltetrahydrofolate in the cytosol. 5,10-Methenyltetrahydrofolate 5-hydrolase(decyclizing) (EC 3.5.4.9, 6.3.4.3), no gene assigned.
- 10-Formyltetrahydrofolate + L-Methionyl-tRNA => H+ + Tetrahydrofolate + N-Formylmethionyl-tRNA in the cytosol. 10-Formyltetrahydrofolate:L-methionyl-tRNA N-formyltransferase (EC 2.1.2.9), no gene assigned.
- 2 NADP + Tetrahydrofolate => 2 NADPH + 2 H+ + Folate in the cytosol. dihydrofolate reductase (EC 1.5.1.3), no gene assigned.
- 2 NAD + Tetrahydrofolate <=> 2 NADH + 2 H+ + Folate in the cytosol. 5,6,7,8-Tetrahydrofolate:NAD+ oxidoreductase (EC 1.5.1.3), no gene assigned.
- NADPH + H+ + Dihydrofolate => NADP + Tetrahydrofolate in the cytosol. 5,6,7,8-Tetrahydrofolate:NADP+ oxidoreductase (EC 1.5.1.3), no gene assigned.
- NADP + 5-10-Methylenetetrahydrofolate <=> NADPH + 5-10-Methenyltetrahydrofolate in the cytosol. 5,10-methylenetetrahydrofolate:NADP+ oxidoreductase (EC 1.5.1.5), no gene assigned.
- H2O + 5-10-Methenyltetrahydrofolate + GAR => 2 H+ + Tetrahydrofolate + N-Formyl-GAR in the cytosol. rxn03005 (EC 2.1.2.2), no gene assigned.
- NAD + Dihydrofolate => NADH + H+ + Folate in the cytosol. Dihydrofolate:NAD+ oxidoreductase (EC 1.5.1.3), no gene assigned.
- NADP + Dihydrofolate => NADPH + H+ + Folate in the cytosol. Dihydrofolate:NADP+ oxidoreductase (EC 1.5.1.3), no gene assigned.
- ATP + 5-Formyltetrahydrofolate => ADP + Phosphate + 5-10-Methenyltetrahydrofolate in the cytosol. 5-Formyltetrahydrofolate cyclo-ligase (ADP-forming) (EC 6.3.3.2), no gene assigned.
- 2 H+ + 5-Formiminotetrahydrofolate => NH3 + 5-10-Methenyltetrahydrofolate in the cytosol. 5-Formiminotetrahydrofolate ammonia-lyase (cyclizing) (EC 4.3.1.4), no gene assigned.
- L-Glutamate + 5-Formyltetrahydrofolate => H+ + Tetrahydrofolate + N-Formyl-L-glutamate in the cytosol. 5-Formyltetrahydrofolate:L-glutamate N-formiminotransferase (EC 2.1.2.5), no gene assigned.
- 2 H+ + 5-10-Methylenetetrahydrofolate + 2 Reducedferredoxin => 5-Methyltetrahydrofolate + 2 Oxidizedferredoxin in the cytosol. 5-methyltetrahydrofolate:ferredoxin oxidoreductase (EC 1.5.7.1), no gene assigned.

Subsystem: One carbon pool by folate